Fatty acid metabolism - Luteimicrobium xylanilyticum
KEGG pathway lxl01212
Organism: Luteimicrobium xylanilyticum (Prokaryotes > Bacteria > Actinomycetota > Luteimicrobium)
Genes are placed on KEGG's reference pathway by orthology. The organism may not use every step.
Class: Pathway map

beta-Oxidation (module M00087, partly present)
(1) Palmitoyl-CoA => trans-Hexadec-2-enoyl-CoA. Palmitoyl-CoA + FAD <=> trans-Hexadec-2-enoyl-CoA + FADH2 (R01279, EC 1.3.3.6, 1.3.8.7). Catalysed by acyl-CoA oxidase: KDY119_03202; acyl-CoA dehydrogenase: KDY119_02801.
(2) trans-Hexadec-2-enoyl-CoA <=> (S)-3-Hydroxyhexadecanoyl-CoA. Reaction R04738. No gene is listed for this step.
(3) (S)-3-Hydroxyhexadecanoyl-CoA <=> 3-Oxopalmitoyl-CoA. Reaction R04737. No gene is listed for this step.
(4) 3-Oxopalmitoyl-CoA <=> Tetradecanoyl-CoA + Acetyl-CoA. Tetradecanoyl-CoA + Acetyl-CoA <=> CoA + 3-Oxopalmitoyl-CoA (R03991, EC 2.3.1.16). Catalysed by acetyl-CoA acyltransferase: fadA (KDY119_01951).
(5) Tetradecanoyl-CoA => trans-Tetradec-2-enoyl-CoA. Tetradecanoyl-CoA + FAD <=> trans-Tetradec-2-enoyl-CoA + FADH2 (R03990, EC 1.3.3.6, 1.3.8.7). Catalysed by acyl-CoA oxidase: KDY119_03202; acyl-CoA dehydrogenase: KDY119_02801.
(6) trans-Tetradec-2-enoyl-CoA <=> (S)-3-Hydroxytetradecanoyl-CoA. Reaction R04740. No gene is listed for this step.
(7) (S)-3-Hydroxytetradecanoyl-CoA <=> 3-Oxotetradecanoyl-CoA. Reaction R04739. No gene is listed for this step.
(8) 3-Oxotetradecanoyl-CoA <=> Lauroyl-CoA + Acetyl-CoA. Lauroyl-CoA + Acetyl-CoA <=> CoA + 3-Oxotetradecanoyl-CoA (R03858, EC 2.3.1.16). Catalysed by acetyl-CoA acyltransferase: fadA.
(9) Lauroyl-CoA => 2-trans-Dodecenoyl-CoA. Lauroyl-CoA + FAD <=> 2-trans-Dodecenoyl-CoA + FADH2 (R03857, EC 1.3.3.6, 1.3.8.7). Catalysed by acyl-CoA oxidase: KDY119_03202; acyl-CoA dehydrogenase: KDY119_02801.
(10) 2-trans-Dodecenoyl-CoA <=> (S)-3-Hydroxydodecanoyl-CoA. Reaction R04170. No gene is listed for this step.
(11) (S)-3-Hydroxydodecanoyl-CoA <=> 3-Oxododecanoyl-CoA. Reaction R04741. No gene is listed for this step.
(12) 3-Oxododecanoyl-CoA <=> Decanoyl-CoA + Acetyl-CoA. Decanoyl-CoA + Acetyl-CoA <=> CoA + 3-Oxododecanoyl-CoA (R04742, EC 2.3.1.16). Catalysed by acetyl-CoA acyltransferase: fadA.
(13) Decanoyl-CoA => trans-Dec-2-enoyl-CoA. Decanoyl-CoA + FAD <=> trans-Dec-2-enoyl-CoA + FADH2 (R04754, EC 1.3.3.6, 1.3.8.7). Catalysed by acyl-CoA oxidase: KDY119_03202; acyl-CoA dehydrogenase: KDY119_02801.
(14) trans-Dec-2-enoyl-CoA <=> (S)-Hydroxydecanoyl-CoA. Reaction R04744. No gene is listed for this step.
(15) (S)-Hydroxydecanoyl-CoA <=> 3-Oxodecanoyl-CoA. Reaction R04743. No gene is listed for this step.
(16) 3-Oxodecanoyl-CoA <=> Octanoyl-CoA + Acetyl-CoA. Octanoyl-CoA + Acetyl-CoA <=> CoA + 3-Oxodecanoyl-CoA (R03778, EC 2.3.1.16). Catalysed by acetyl-CoA acyltransferase: fadA.
(17) Octanoyl-CoA => trans-Oct-2-enoyl-CoA. Octanoyl-CoA + FAD <=> trans-Oct-2-enoyl-CoA + FADH2 (R03777, EC 1.3.3.6, 1.3.8.7). Catalysed by acyl-CoA oxidase: KDY119_03202; acyl-CoA dehydrogenase: KDY119_02801.
(18) trans-Oct-2-enoyl-CoA <=> (S)-3-Hydroxyoctanoyl-CoA. Reaction R04746. No gene is listed for this step.
(19) (S)-3-Hydroxyoctanoyl-CoA <=> 3-Oxooctanoyl-CoA. Reaction R04745. No gene is listed for this step.
(20) 3-Oxooctanoyl-CoA <=> Hexanoyl-CoA + Acetyl-CoA. Hexanoyl-CoA + Acetyl-CoA <=> CoA + 3-Oxooctanoyl-CoA (R04747, EC 2.3.1.16). Catalysed by acetyl-CoA acyltransferase: fadA.
(21) Hexanoyl-CoA => trans-Hex-2-enoyl-CoA. Hexanoyl-CoA + FAD <=> trans-Hex-2-enoyl-CoA + FADH2 (R04751, EC 1.3.3.6, 1.3.8.7). Catalysed by acyl-CoA oxidase: KDY119_03202; acyl-CoA dehydrogenase: KDY119_02801.
(22) trans-Hex-2-enoyl-CoA <=> (S)-Hydroxyhexanoyl-CoA. Reaction R04749. No gene is listed for this step.
(23) (S)-Hydroxyhexanoyl-CoA <=> 3-Oxohexanoyl-CoA. Reaction R04748. No gene is listed for this step.
(24) 3-Oxohexanoyl-CoA <=> Butanoyl-CoA + Acetyl-CoA. Acetyl-CoA + Butanoyl-CoA <=> CoA + 3-Oxohexanoyl-CoA (R01177, EC 2.3.1.16, 2.3.1.9). Catalysed by acetyl-CoA C-acetyltransferase: atoB (KDY119_00175), KDY119_03204; acetyl-CoA acyltransferase: fadA.
(25) Butanoyl-CoA <=> Crotonoyl-CoA. Butanoyl-CoA + FAD <=> FADH2 + Crotonoyl-CoA (R01175, EC 1.3.3.6, 1.3.8.7). Catalysed by acyl-CoA oxidase: KDY119_03202; acyl-CoA dehydrogenase: KDY119_02801.
(26) Crotonoyl-CoA <=> (S)-3-Hydroxybutanoyl-CoA. Reaction R03026. No gene is listed for this step.
(27) (S)-3-Hydroxybutanoyl-CoA <=> Acetoacetyl-CoA. Reaction R01975. No gene is listed for this step.
(28) Acetoacetyl-CoA <=> Acetyl-CoA. 2 Acetyl-CoA <=> CoA + Acetoacetyl-CoA (R00238, EC 2.3.1.16, 2.3.1.9). Catalysed by acetyl-CoA C-acetyltransferase: atoB, KDY119_03204; acetyl-CoA acyltransferase: fadA.

Fatty acid biosynthesis, initiation (module M00082, partly present)
(1) Acetyl-CoA => Malonyl-CoA. ATP + Acetyl-CoA + HCO3- <=> ADP + Orthophosphate + Malonyl-CoA (R00742, EC 6.4.1.2). Catalysed by acetyl-CoA/propionyl-CoA/long-chain acyl-CoA carboxylase, biotin carboxylase, biotin carboxyl carrier protein: accC (KDY119_01178).
(2) Malonyl-CoA => Malonyl-[acyl-carrier protein]. Malonyl-CoA + Acyl-carrier protein <=> CoA + Malonyl-[acyl-carrier protein] (R01626, EC 2.3.1.39). Catalysed by [acyl-carrier-protein] S-malonyltransferase: fabD (KDY119_02153).
(3) From the substrate of step 1: Acetyl-CoA => Acetyl-[acyl-carrier protein]. Reaction R01624. No gene is listed for this step.
(4) Acetyl-[acyl-carrier protein] + Malonyl-[acyl-carrier protein] => Acetoacetyl-[acp]. Acetyl-[acyl-carrier protein] + Malonyl-[acyl-carrier protein] <=> Acetoacetyl-[acp] + CO2 + Acyl-carrier protein (R04355, EC 2.3.1.179). Catalysed by 3-oxoacyl-[acyl-carrier-protein] synthase II: fabF (KDY119_02155).
* Alternative to steps 3-4: Acetyl-CoA + Malonyl-[acyl-carrier protein] => Acetoacetyl-[acp]. Acetyl-CoA + Malonyl-[acyl-carrier protein] <=> Acetoacetyl-[acp] + CoA + CO2 (R10707, EC 2.3.1.180). Catalysed by 3-oxoacyl-[acyl-carrier-protein] synthase III: fabH (KDY119_02983).

Further reactions
* Acetoacetyl-[acp] => (3R)-3-Hydroxybutanoyl-[acyl-carrier protein]. (3R)-3-Hydroxybutanoyl-[acyl-carrier protein] + NADP+ <=> Acetoacetyl-[acp] + NADPH + H+ (R04533, EC 1.1.1.100). Catalysed by 3-oxoacyl-[acyl-carrier protein] reductase: idnO (KDY119_00174), KDY119_03205.
* But-2-enoyl-[acyl-carrier protein] => Butyryl-[acp]. Butyryl-[acp] + NADP+ <=> But-2-enoyl-[acyl-carrier protein] + NADPH + H+ (R04430, EC 1.3.1.104). Catalysed by enoyl-[acyl-carrier protein] reductase III: KDY119_01212.
* Butyryl-[acp] + Malonyl-[acyl-carrier protein] => 3-Oxohexanoyl-[acp]. Butyryl-[acp] + Malonyl-[acyl-carrier protein] <=> 3-Oxohexanoyl-[acp] + CO2 + Acyl-carrier protein (R04952, EC 2.3.1.179). Catalysed by 3-oxoacyl-[acyl-carrier-protein] synthase II: fabF.
* 3-Oxohexanoyl-[acp] => (3R)-3-Hydroxyhexanoyl-[acyl-carrier protein]. (3R)-3-Hydroxyhexanoyl-[acyl-carrier protein] + NADP+ <=> 3-Oxohexanoyl-[acp] + NADPH + H+ (R04953, EC 1.1.1.100). Catalysed by 3-oxoacyl-[acyl-carrier protein] reductase: idnO, KDY119_03205.
* trans-Hex-2-enoyl-[acp] => Hexanoyl-[acp]. Hexanoyl-[acp] + NADP+ <=> trans-Hex-2-enoyl-[acp] + NADPH + H+ (R04956, EC 1.3.1.104). Catalysed by enoyl-[acyl-carrier protein] reductase III: KDY119_01212.
* Hexanoyl-[acp] + Malonyl-[acyl-carrier protein] => 3-Oxooctanoyl-[acp]. Hexanoyl-[acp] + Malonyl-[acyl-carrier protein] <=> 3-Oxooctanoyl-[acp] + CO2 + Acyl-carrier protein (R04957, EC 2.3.1.179). Catalysed by 3-oxoacyl-[acyl-carrier-protein] synthase II: fabF.
* 3-Oxooctanoyl-[acp] => (3R)-3-Hydroxyoctanoyl-[acyl-carrier protein]. (3R)-3-Hydroxyoctanoyl-[acyl-carrier protein] + NADP+ <=> 3-Oxooctanoyl-[acp] + NADPH + H+ (R04536, EC 1.1.1.100). Catalysed by 3-oxoacyl-[acyl-carrier protein] reductase: idnO, KDY119_03205.
* trans-Oct-2-enoyl-[acp] => Octanoyl-[acp]. Octanoyl-[acp] + NADP+ <=> trans-Oct-2-enoyl-[acp] + NADPH + H+ (R04959, EC 1.3.1.104). Catalysed by enoyl-[acyl-carrier protein] reductase III: KDY119_01212.
* Octanoyl-[acp] + Malonyl-[acyl-carrier protein] => 3-Oxodecanoyl-[acp]. Octanoyl-[acp] + Malonyl-[acyl-carrier protein] <=> 3-Oxodecanoyl-[acp] + CO2 + Acyl-carrier protein (R04960, EC 2.3.1.179). Catalysed by 3-oxoacyl-[acyl-carrier-protein] synthase II: fabF.
* 3-Oxodecanoyl-[acp] => (3R)-3-Hydroxydecanoyl-[acyl-carrier protein]. (3R)-3-Hydroxydecanoyl-[acyl-carrier protein] + NADP+ <=> 3-Oxodecanoyl-[acp] + NADPH (R04534, EC 1.1.1.100). Catalysed by 3-oxoacyl-[acyl-carrier protein] reductase: idnO, KDY119_03205.
* trans-Dec-2-enoyl-[acp] => Decanoyl-[acp]. Decanoyl-[acp] + NADP+ <=> trans-Dec-2-enoyl-[acp] + NADPH + H+ (R04962, EC 1.3.1.104). Catalysed by enoyl-[acyl-carrier protein] reductase III: KDY119_01212.
* Decanoyl-[acp] + Malonyl-[acyl-carrier protein] => 3-Oxododecanoyl-[acp]. Decanoyl-[acp] + Malonyl-[acyl-carrier protein] <=> 3-Oxododecanoyl-[acp] + CO2 + Acyl-carrier protein (R04963, EC 2.3.1.179). Catalysed by 3-oxoacyl-[acyl-carrier-protein] synthase II: fabF.
* 3-Oxododecanoyl-[acp] => (3R)-3-Hydroxydodecanoyl-[acyl-carrier protein]. (3R)-3-Hydroxydodecanoyl-[acyl-carrier protein] + NADP+ <=> 3-Oxododecanoyl-[acp] + NADPH + H+ (R04964, EC 1.1.1.100). Catalysed by 3-oxoacyl-[acyl-carrier protein] reductase: idnO, KDY119_03205.
* trans-Dodec-2-enoyl-[acp] => Dodecanoyl-[acyl-carrier protein]. Dodecanoyl-[acyl-carrier protein] + NADP+ <=> trans-Dodec-2-enoyl-[acp] + NADPH + H+ (R04725, EC 1.3.1.104). Catalysed by enoyl-[acyl-carrier protein] reductase III: KDY119_01212.
* Dodecanoyl-[acyl-carrier protein] + Malonyl-[acyl-carrier protein] => 3-Oxotetradecanoyl-[acp]. Dodecanoyl-[acyl-carrier protein] + Malonyl-[acyl-carrier protein] <=> 3-Oxotetradecanoyl-[acp] + CO2 + Acyl-carrier protein (R04726, EC 2.3.1.179). Catalysed by 3-oxoacyl-[acyl-carrier-protein] synthase II: fabF.
* 3-Oxotetradecanoyl-[acp] => (3R)-3-Hydroxytetradecanoyl-[acyl-carrier protein]. (3R)-3-Hydroxytetradecanoyl-[acyl-carrier protein] + NADP+ <=> 3-Oxotetradecanoyl-[acp] + NADPH + H+ (R04566, EC 1.1.1.100). Catalysed by 3-oxoacyl-[acyl-carrier protein] reductase: idnO, KDY119_03205.
* trans-Tetradec-2-enoyl-[acp] => Tetradecanoyl-[acp]. Tetradecanoyl-[acp] + NADP+ <=> trans-Tetradec-2-enoyl-[acp] + NADPH + H+ (R04967, EC 1.3.1.104). Catalysed by enoyl-[acyl-carrier protein] reductase III: KDY119_01212.
* Tetradecanoyl-[acp] + Malonyl-[acyl-carrier protein] => 3-Oxohexadecanoyl-[acp]. Tetradecanoyl-[acp] + Malonyl-[acyl-carrier protein] <=> 3-Oxohexadecanoyl-[acp] + CO2 + Acyl-carrier protein (R04968, EC 2.3.1.179). Catalysed by 3-oxoacyl-[acyl-carrier-protein] synthase II: fabF.
* 3-Oxohexadecanoyl-[acp] => (3R)-3-Hydroxypalmitoyl-[acyl-carrier protein]. (3R)-3-Hydroxypalmitoyl-[acyl-carrier protein] + NADP+ <=> 3-Oxohexadecanoyl-[acp] + NADPH + H+ (R04543, EC 1.1.1.100). Catalysed by 3-oxoacyl-[acyl-carrier protein] reductase: idnO, KDY119_03205.
* trans-Hexadec-2-enoyl-[acp] => Hexadecanoyl-[acp]. Hexadecanoyl-[acp] + NADP+ <=> trans-Hexadec-2-enoyl-[acp] + NADPH + H+ (R04970, EC 1.3.1.104). Catalysed by enoyl-[acyl-carrier protein] reductase III: KDY119_01212.
* (6Z,9Z,12Z,15Z,18Z,21Z)-Tetracosahexaenoyl-CoA => (2E,6Z,9Z,12Z,15Z,18Z,21Z)-Tetracosaheptaenoyl-CoA. (6Z,9Z,12Z,15Z,18Z,21Z)-Tetracosahexaenoyl-CoA + Oxygen <=> (2E,6Z,9Z,12Z,15Z,18Z,21Z)-Tetracosaheptaenoyl-CoA + Hydrogen peroxide (R07934, EC 1.3.3.6). Catalysed by acyl-CoA oxidase: KDY119_03202.
* (6Z,9Z,12Z,15Z,18Z)-Tetracosapentaenoyl-CoA => (2E,6Z,9Z,12Z,15Z,18Z)-Tetracosahexaenoyl-CoA. (6Z,9Z,12Z,15Z,18Z)-Tetracosapentaenoyl-CoA + Oxygen <=> (2E,6Z,9Z,12Z,15Z,18Z)-Tetracosahexaenoyl-CoA + Hydrogen peroxide (R07950, EC 1.3.3.6). Catalysed by acyl-CoA oxidase: KDY119_03202.
* Hexadecanoic acid => Palmitoyl-CoA. ATP + Hexadecanoic acid + CoA <=> AMP + Palmitoyl-CoA + Diphosphate (R01280, EC 6.2.1.3). Catalysed by long-chain-fatty-acid---CoA ligase: KDY119_02087, KDY119_03671.
* Hexadecanoyl-[acp] => 3-Oxostearoyl-[acp]. Hexadecanoyl-[acp] + Malonyl-[acyl-carrier protein] <=> 3-Oxostearoyl-[acp] + Acyl-carrier protein + CO2 (R07762, EC 2.3.1.179). Catalysed by 3-oxoacyl-[acyl-carrier-protein] synthase II: fabF.
* 3-Oxostearoyl-[acp] => (3R)-3-Hydroxyoctadecanoyl-[acyl-carrier protein]. 3-Oxostearoyl-[acp] + NADPH + H+ <=> (3R)-3-Hydroxyoctadecanoyl-[acyl-carrier protein] + NADP+ (R07763, EC 1.1.1.100). Catalysed by 3-oxoacyl-[acyl-carrier protein] reductase: idnO, KDY119_03205.

Modules complete in this genome
* beta-Oxidation, acyl-CoA synthesis (M00086)
